Roseibium_suaedae (AuReMe/HoloInteract), a genome-scale metabolic model of Roseibium suaedae: subsystems with one or two reactions (part 3 of 5)

- L-glutamine + H2O => L-glutamate + ammonia + H+ in the cytosol. glutaminase, encoded by BUA94_RS00790.
Subsystem: glutaminyl-tRNAgln biosynthesis via transamidation

- L-glutamine + H2O => L-glutamate + ammonia + H+ in the cytosol. glutaminase, encoded by BUA94_RS00790.
Subsystem: L-glutamate biosynthesis I

- L-glutamine + H2O => L-glutamate + ammonia + H+ in the cytosol. glutaminase, encoded by BUA94_RS00790.
Subsystem: L-asparagine biosynthesis III (tRNA-dependent)

- L-glutamine + H2O => L-glutamate + ammonia + H+ in the cytosol. glutaminase, encoded by BUA94_RS00790.
- ammonium + L-glutamate + ATP => H+ + L-glutamine + ADP + phosphate in the cytosol. type I glutamate--ammonia ligase, encoded by BUA94_RS07420.
Subsystem: ammonia assimilation cycle III

- L-glutamine + H2O => L-glutamate + ammonia + H+ in the cytosol. glutaminase, encoded by BUA94_RS00790.
Subsystem: L-glutamine degradation I

- ammonium + L-glutamate + ATP => H+ + L-glutamine + ADP + phosphate in the cytosol. type I glutamate--ammonia ligase, encoded by BUA94_RS07420.
Subsystem: L-aspartate degradation III (anaerobic)

- ammonium + L-glutamate + ATP => H+ + L-glutamine + ADP + phosphate in the cytosol. type I glutamate--ammonia ligase, encoded by BUA94_RS07420.
Subsystem: L-glutamine biosynthesis I

- ammonium + L-glutamate + ATP => H+ + L-glutamine + ADP + phosphate in the cytosol. type I glutamate--ammonia ligase, encoded by BUA94_RS07420.
Subsystem: L-aspartate degradation II (aerobic)

- ammonium + L-glutamate + ATP => H+ + L-glutamine + ADP + phosphate in the cytosol. type I glutamate--ammonia ligase, encoded by BUA94_RS07420.
Subsystem: ammonia assimilation cycle II

- ammonium + L-glutamate + ATP => H+ + L-glutamine + ADP + phosphate in the cytosol. type I glutamate--ammonia ligase, encoded by BUA94_RS07420.
Subsystem: ammonia assimilation cycle I

- glutathione disulfide + NADPH + H+ => 2 glutathione + NADP+ in the cytosol. glutathione-disulfide reductase, encoded by BUA94_RS16330.
Subsystem: glutathione-peroxide redox reactions

- L-glutamate + L-cysteine + ATP => γ-L-glutamyl-L-cysteine + ADP + phosphate + H+ in the cytosol. glutamate--cysteine ligase, encoded by BUA94_RS02760.
- glycine + γ-L-glutamyl-L-cysteine + ATP => H+ + glutathione + ADP + phosphate in the cytosol. glutathione synthase, encoded by BUA94_RS16600.
Subsystem: glutathione biosynthesis

- L-glutamate + L-cysteine + ATP => γ-L-glutamyl-L-cysteine + ADP + phosphate + H+ in the cytosol. glutamate--cysteine ligase, encoded by BUA94_RS02760.
Subsystem: homoglutathione biosynthesis

- L-glutamate + L-cysteine + ATP => γ-L-glutamyl-L-cysteine + ADP + phosphate + H+ in the cytosol. glutamate--cysteine ligase, encoded by BUA94_RS02760.
Subsystem: ergothioneine biosynthesis I (bacteria)

- L-glutamate + ATP => γ-L-glutamyl 5-phosphate + ADP in the cytosol. glutamate 5-kinase, encoded by BUA94_RS01375.
- γ-L-glutamyl 5-phosphate + NADPH + H+ => L-glutamate-5-semialdehyde + phosphate + NADP+ in the cytosol. glutamate-5-semialdehyde dehydrogenase, encoded by BUA94_RS01380.
Subsystem: L-ornithine biosynthesis II

- glycerol + ATP <=> H+ + sn-glycerol 3-phosphate + ADP in the cytosol. glycerol kinase GlpK, encoded by BUA94_RS12690.
- an electron-transfer quinone + sn-glycerol 3-phosphate => an electron-transfer quinol + glycerone phosphate in the cytosol. glycerol-3-phosphate dehydrogenase, encoded by BUA94_RS12685.
Subsystem: glycerol degradation I

- an oxidized electron carrier + glycolate => a reduced two electron carrier + glyoxylate in the cytosol. glycolate oxidase subunit GlcE, encoded by (BUA94_RS02830) or (BUA94_RS02840).
- acetyl-CoA + H2O + glyoxylate => H+ + (S)-malate + CoA in the cytosol. malate synthase G, encoded by BUA94_RS04990.
Subsystem: glycolate and glyoxylate degradation II

- an oxidized electron carrier + glycolate => a reduced two electron carrier + glyoxylate in the cytosol. glycolate oxidase subunit GlcE, encoded by (BUA94_RS02830) or (BUA94_RS02840).
Subsystem: glycolate and glyoxylate degradation III

- L-serine + a tetrahydrofolate <=> glycine + a 5,10-methylenetetrahydrofolate + H2O in the cytosol. serine hydroxymethyltransferase, encoded by (BUA94_RS19305) or (BUA94_RS06420) or (BUA94_RS06415).
Subsystem: glycine betaine degradation II (mammalian)

- L-serine + a tetrahydrofolate <=> glycine + a 5,10-methylenetetrahydrofolate + H2O in the cytosol. serine hydroxymethyltransferase, encoded by (BUA94_RS19305) or (BUA94_RS06420) or (BUA94_RS06415).
Subsystem: glycine biosynthesis I

- (R)-S-lactoylglutathione + H2O => H+ + glutathione + (R)-lactate in the cytosol. hydroxyacylglutathione hydrolase, encoded by BUA94_RS17220.
Subsystem: PWY-5386-1

- (R)-S-lactoylglutathione + H2O => H+ + glutathione + (R)-lactate in the cytosol. hydroxyacylglutathione hydrolase, encoded by BUA94_RS17220.
Subsystem: methylglyoxal degradation I

- GTP + H2O => H+ + formate + 7,8-dihydroneopterin 3'-triphosphate in the cytosol. GTP cyclohydrolase I FolE, encoded by BUA94_RS08910.
Subsystem: erythro-tetrahydrobiopterin biosynthesis I

- GTP + H2O => H+ + formate + 7,8-dihydroneopterin 3'-triphosphate in the cytosol. GTP cyclohydrolase I FolE, encoded by BUA94_RS08910.
Subsystem: drosopterin and aurodrosopterin biosynthesis

- GTP + H2O => H+ + formate + 7,8-dihydroneopterin 3'-triphosphate in the cytosol. GTP cyclohydrolase I FolE, encoded by BUA94_RS08910.
Subsystem: threo-tetrahydrobiopterin biosynthesis

- GTP + H2O => H+ + formate + 7,8-dihydroneopterin 3'-triphosphate in the cytosol. GTP cyclohydrolase I FolE, encoded by BUA94_RS08910.
- 6-(hydroxymethyl)-7,8-dihydropterin + ATP => H+ + (7,8-dihydropterin-6-yl)methyl diphosphate + AMP in the cytosol. 2-amino-4-hydroxy-6- hydroxymethyldihydropteridine diphosphokinase, encoded by BUA94_RS17090.
Subsystem: 6-hydroxymethyl-dihydropterin diphosphate biosynthesis IV (Plasmodium)

- GTP + H2O => H+ + formate + 7,8-dihydroneopterin 3'-triphosphate in the cytosol. GTP cyclohydrolase I FolE, encoded by BUA94_RS08910.
Subsystem: tetrahydromonapterin biosynthesis

- 4-guanidinobutyramide + H2O => ammonium + 4-guanidinobutanoate in the cytosol. amidase, encoded by (BUA94_RS05010) or (BUA94_RS14565) or (BUA94_RS14930) or (BUA94_RS21200).
Subsystem: L-arginine degradation X (arginine monooxygenase pathway)

- guanine + 5-phospho-α-D-ribose 1-diphosphate => GMP + diphosphate in the cytosol. xanthine phosphoribosyltransferase, encoded by (BUA94_RS17605) or (BUA94_RS09000).
Subsystem: guanine and guanosine salvage II

- guanosine + phosphate <=> guanine + α-D-ribose-1-phosphate in the cytosol. purine-nucleoside phosphorylase, encoded by BUA94_RS01945.
- guanine + 5-phospho-α-D-ribose 1-diphosphate => GMP + diphosphate in the cytosol. xanthine phosphoribosyltransferase, encoded by (BUA94_RS17605) or (BUA94_RS09000).
Subsystem: guanine and guanosine salvage

- D-erythro-7,8-dihydroneopterin => glycolaldehyde + 6-(hydroxymethyl)-7,8-dihydropterin in the cytosol. dihydroneopterin aldolase, encoded by BUA94_RS08425.
- 6-(hydroxymethyl)-7,8-dihydropterin + ATP => H+ + (7,8-dihydropterin-6-yl)methyl diphosphate + AMP in the cytosol. 2-amino-4-hydroxy-6- hydroxymethyldihydropteridine diphosphokinase, encoded by BUA94_RS17090.
Subsystem: 6-hydroxymethyl-dihydropterin diphosphate biosynthesis II (Methanocaldococcus)

- D-erythro-7,8-dihydroneopterin => glycolaldehyde + 6-(hydroxymethyl)-7,8-dihydropterin in the cytosol. dihydroneopterin aldolase, encoded by BUA94_RS08425.
- 6-[1-hydroxyethyl]-7-methyl-7,8-dihydropterin + ATP => AMP + [1-(2-amino-7-methyl-4-oxo-7,8-dihydro-3H-pteridin-6-yl)]ethyl diphosphate + H+ in the cytosol. 2-amino-4-hydroxy-6- hydroxymethyldihydropteridine diphosphokinase, encoded by BUA94_RS17090.
Subsystem: tetrahydromethanopterin biosynthesis

- D-erythro-7,8-dihydroneopterin => glycolaldehyde + 6-(hydroxymethyl)-7,8-dihydropterin in the cytosol. dihydroneopterin aldolase, encoded by BUA94_RS08425.
- 6-(hydroxymethyl)-7,8-dihydropterin + ATP => H+ + (7,8-dihydropterin-6-yl)methyl diphosphate + AMP in the cytosol. 2-amino-4-hydroxy-6- hydroxymethyldihydropteridine diphosphokinase, encoded by BUA94_RS17090.
Subsystem: 6-hydroxymethyl-dihydropterin diphosphate biosynthesis III (Chlamydia)

- 6-(hydroxymethyl)-7,8-dihydropterin + ATP => H+ + (7,8-dihydropterin-6-yl)methyl diphosphate + AMP in the cytosol. 2-amino-4-hydroxy-6- hydroxymethyldihydropteridine diphosphokinase, encoded by BUA94_RS17090.
Subsystem: 6-hydroxymethyl-dihydropterin diphosphate biosynthesis V (Pyrococcus)

- (7,8-dihydropterin-6-yl)methyl diphosphate + 4-aminobenzoate => 7,8-dihydropteroate + diphosphate in the cytosol. dihydropteroate synthase, encoded by BUA94_RS17085.
- L-glutamate + tetrahydropteroate + ATP => 5,6,7,8-tetrahydrofolate + phosphate + ADP + H+ in the cytosol. bifunctional folylpolyglutamate synthase/dihydrofolate synthase, encoded by BUA94_RS16875.
Subsystem: tetrahydrofolate biosynthesis II

- protoheme + (2E,6E)-farnesyl diphosphate + H2O => ferroheme o + diphosphate in the cytosol. heme o biosynthesis, encoded by BUA94_RS03180.
Subsystem: heme a biosynthesis

- uroporphyrinogen-III + 4 H+ => coproporphyrinogen III + 4 CO2 in the cytosol. uroporphyrinogen decarboxylase, encoded by BUA94_RS17010.
- 2 S-adenosyl-L-methionine + coproporphyrinogen III => protoporphyrinogen IX + 2 CO2 + 2 L-methionine + 2 5'-deoxyadenosine in the cytosol. oxygen-independent coproporphyrinogen III oxidase, encoded by (BUA94_RS04540) or (BUA94_RS16755) or (BUA94_RS19980).
Subsystem: 3,8-divinyl-chlorophyllide a biosynthesis II (anaerobic)

- all apo-acyl carrier proteins + CoA => adenosine 3',5'-bisphosphate + all holo-acyl carrier proteins + H+ in the cytosol. holo-[acyl-carrier-protein] synthase, encoded by (BUA94_RS19115) or (BUA94_RS06325).
Subsystem: acyl carrier protein metabolism

- all apo-acyl carrier proteins + CoA => adenosine 3',5'-bisphosphate + all holo-acyl carrier proteins + H+ in the cytosol. holo-[acyl-carrier-protein] synthase, encoded by (BUA94_RS19115) or (BUA94_RS06325).
Subsystem: acyl carrier protein activation

- 5-methyltetrahydropteroyl tri-L-glutamate + L-homocysteine => tetrahydropteroyl tri-L-glutamate + L-methionine in the cytosol. methionine synthase, encoded by BUA94_RS10635.
- a 5-methyltetrahydrofolate + L-homocysteine => L-methionine + a tetrahydrofolate in the cytosol. methionine synthase, encoded by BUA94_RS10635.
Subsystem: L-methionine biosynthesis III

- 5-methyltetrahydropteroyl tri-L-glutamate + L-homocysteine => tetrahydropteroyl tri-L-glutamate + L-methionine in the cytosol. methionine synthase, encoded by BUA94_RS10635.
- ATP + L-methionine + H2O => S-adenosyl-L-methionine + phosphate + diphosphate in the cytosol. methionine adenosyltransferase, encoded by BUA94_RS00565.
Subsystem: S-adenosyl-L-methionine salvage I

- a 5-methyltetrahydrofolate + L-homocysteine => L-methionine + a tetrahydrofolate in the cytosol. methionine synthase, encoded by BUA94_RS10635.
Subsystem: L-methionine salvage from L-homocysteine

- L-homoserine + ATP => O-phospho-L-homoserine + ADP + H+ in the cytosol. homoserine kinase, encoded by BUA94_RS03250.
- O-phospho-L-homoserine + H2O => phosphate + L-threonine in the cytosol. threonine synthase, encoded by BUA94_RS03220.
Subsystem: L-threonine biosynthesis

- (R)-mevalonate + 2 NAD+ + CoA <=> (S)-3-hydroxy-3-methylglutaryl-CoA + 2 NADH + 2 H+ in the cytosol. hydroxymethylglutaryl-CoA reductase, degradative, encoded by BUA94_RS19070.
- (S)-3-hydroxy-3-methylglutaryl-CoA => acetoacetate + acetyl-CoA in the cytosol. hydroxymethylglutaryl-CoA lyase, encoded by (BUA94_RS20550) or (BUA94_RS18720).
Subsystem: mevalonate degradation

- D-glycerate + NAD(P)+ <=> hydroxypyruvate + NAD(P)H + H+ in the cytosol. glyoxylate/hydroxypyruvate reductase A, encoded by (BUA94_RS20210) or (BUA94_RS12605) or (BUA94_RS16980).
Subsystem: L-serine biosynthesis II

- aldehydo-D-arabinose 5-phosphate <=> D-arabinofuranose 5-phosphate in the cytosol. RXN-16804, no gene assigned.
- D-arabinofuranose 5-phosphate + H2O + phosphoenolpyruvate => 3-deoxy-D-manno-octulosonate 8-phosphate + phosphate in the cytosol. 3-deoxy-8-phosphooctulonate synthase, encoded by BUA94_RS14040.
Subsystem: CMP-8-amino-3,8-dideoxy-D-manno-octulosonate biosynthesis

- CMP-3-deoxy-β-D-manno-octulosonate + lipid IVA (E. coli) => α-Kdo-(2→6)-lipid IVA (E. coli) + CMP + H+ in the cytosol. 3-deoxy-D-manno-octulosonic acid transferase, encoded by BUA94_RS03135.
Subsystem: Kdo transfer to lipid IVA II

- CMP-3-deoxy-β-D-manno-octulosonate + lipid IVA (E. coli) => α-Kdo-(2→6)-lipid IVA (E. coli) + CMP + H+ in the cytosol. 3-deoxy-D-manno-octulosonic acid transferase, encoded by BUA94_RS03135.
Subsystem: Kdo transfer to lipid IVA I

- 2-dehydro-3-deoxy-D-gluconate 6-phosphate => D-glyceraldehyde 3-phosphate + pyruvate in the cytosol. bifunctional 4-hydroxy-2-oxoglutarate aldolase/2-dehydro-3-deoxy-phosphogluconate aldolase, encoded by BUA94_RS09925.
- D-mannonate => H2O + 2-dehydro-3-deoxy-D-gluconate in the cytosol. mannonate dehydratase, encoded by (BUA94_RS20465) or (BUA94_RS20315) or (BUA94_RS10910).
Subsystem: D-fructuronate degradation

- D-gluconate 6-phosphate => 2-dehydro-3-deoxy-D-gluconate 6-phosphate + H2O in the cytosol. phosphogluconate dehydratase, encoded by BUA94_RS09920.
- 2-dehydro-3-deoxy-D-gluconate 6-phosphate => D-glyceraldehyde 3-phosphate + pyruvate in the cytosol. bifunctional 4-hydroxy-2-oxoglutarate aldolase/2-dehydro-3-deoxy-phosphogluconate aldolase, encoded by BUA94_RS09925.
Subsystem: Entner-Doudoroff shunt

- 2-dehydro-3-deoxy-D-gluconate 6-phosphate => D-glyceraldehyde 3-phosphate + pyruvate in the cytosol. bifunctional 4-hydroxy-2-oxoglutarate aldolase/2-dehydro-3-deoxy-phosphogluconate aldolase, encoded by BUA94_RS09925.
Subsystem: D-glucosaminate degradation

- 2-deoxy-D-gluconate + NAD+ => 3-dehydro-2-deoxy-D-gluconate + NADH + H+ in the cytosol. 2-deoxy-D-gluconate 3-dehydrogenase, encoded by BUA94_RS12555.
Subsystem: 2-deoxy-D-glucose 6-phosphate degradation

- L-arabinonate => H2O + 2-dehydro-3-deoxy-L-pentonate in the cytosol. L-arabinonate dehydratase, encoded by (BUA94_RS12490) or (BUA94_RS13670).
- L-Arabinofuranose <=> L-Arabinose in the cytosol. RXN-14809, no gene assigned.
Subsystem: L-arabinose degradation V

- L-arabinonate => H2O + 2-dehydro-3-deoxy-L-pentonate in the cytosol. L-arabinonate dehydratase, encoded by (BUA94_RS12490) or (BUA94_RS13670).
- L-Arabinofuranose <=> L-Arabinose in the cytosol. RXN-14809, no gene assigned.
Subsystem: L-arabinose degradation III

- α-D-glucose 6-phosphate <=> β-D-fructofuranose 6-phosphate in the cytosol. glucose-6-phosphate isomerase, encoded by BUA94_RS09945.
- β-D-fructofuranose 6-phosphate + L-glutamine <=> D-glucosamine 6-phosphate + L-glutamate in the cytosol. glutamine--fructose-6-phosphate transaminase (isomerizing), encoded by BUA94_RS14895.
Subsystem: UDP-N-acetyl-D-galactosamine biosynthesis III

- an L-leucyl-[tRNALeu] + an N-terminal L-lysyl-[protein] => a [protein] N-terminal L-leucyl-L-lysine + a tRNALeu + H+ in the cytosol. leucyl/phenylalanyl-tRNA--protein transferase, encoded by BUA94_RS07500.
- an L-leucyl-[tRNALeu] + an N-terminal arginyl-[protein] => a [protein] N-terminal L-leucyl-L-arginine + a tRNALeu + H+ in the cytosol. leucyl/phenylalanyl-tRNA--protein transferase, encoded by BUA94_RS07500.
Subsystem: N-end rule pathway I (prokaryotic)

- L-lysine + H+ => cadaverine + CO2 in the cytosol. arginine/lysine/ornithine decarboxylase, encoded by BUA94_RS15605.
Subsystem: L-lysine degradation X

- L-lysine + H+ => cadaverine + CO2 in the cytosol. arginine/lysine/ornithine decarboxylase, encoded by BUA94_RS15605.
Subsystem: aminopropylcadaverine biosynthesis

- L-lysine + H+ => cadaverine + CO2 in the cytosol. arginine/lysine/ornithine decarboxylase, encoded by BUA94_RS15605.
Subsystem: bisucaberin biosynthesis

- L-lysine + H+ => cadaverine + CO2 in the cytosol. arginine/lysine/ornithine decarboxylase, encoded by BUA94_RS15605.
Subsystem: PWY0-1601

- L-lysine + H+ => cadaverine + CO2 in the cytosol. arginine/lysine/ornithine decarboxylase, encoded by BUA94_RS15605.
Subsystem: desferrioxamine B biosynthesis

- L-lysine + H+ => cadaverine + CO2 in the cytosol. arginine/lysine/ornithine decarboxylase, encoded by BUA94_RS15605.
Subsystem: lupanine biosynthesis

- L-lysine + H+ => cadaverine + CO2 in the cytosol. arginine/lysine/ornithine decarboxylase, encoded by BUA94_RS15605.
Subsystem: L-lysine degradation I

- L-lysine + H+ => cadaverine + CO2 in the cytosol. arginine/lysine/ornithine decarboxylase, encoded by BUA94_RS15605.
Subsystem: desferrioxamine E biosynthesis

- malonyl-CoA + a soluble [acyl-carrier protein] => CoA + a malonyl-[acp] in the cytosol. ACP S-malonyltransferase, encoded by BUA94_RS15940.
Subsystem: fatty acid biosynthesis (plant mitochondria)

- malonyl-CoA + a soluble [acyl-carrier protein] => CoA + a malonyl-[acp] in the cytosol. ACP S-malonyltransferase, encoded by BUA94_RS15940.
Subsystem: mupirocin biosynthesis

- H+ + malonyl-CoA => CO2 + acetyl-CoA in the cytosol. malonyl-CoA decarboxylase, encoded by BUA94_RS04360.
Subsystem: tetracenomycin C biosynthesis

- acetyl-CoA + H2O + glyoxylate => H+ + (S)-malate + CoA in the cytosol. malate synthase G, encoded by BUA94_RS04990.
Subsystem: D-xylose degradation IV

- α-D-mannose 1-phosphate <=> D-mannopyranose 6-phosphate in the cytosol. phosphomannomutase/phosphoglucomutase, encoded by BUA94_RS01990.
- D-mannopyranose 6-phosphate <=> β-D-fructofuranose 6-phosphate in the cytosol. mannose-1-phosphate guanylyltransferase/mannose-6-phosphate isomerase, encoded by BUA94_RS16085.
Subsystem: beta-1,4-D-mannosyl-N-acetyl-D-glucosamine degradation

- D-mannopyranose 6-phosphate <=> β-D-fructofuranose 6-phosphate in the cytosol. mannose-1-phosphate guanylyltransferase/mannose-6-phosphate isomerase, encoded by BUA94_RS16085.
- α-D-glucose 6-phosphate <=> β-D-fructofuranose 6-phosphate in the cytosol. glucose-6-phosphate isomerase, encoded by BUA94_RS09945.
Subsystem: 1,5-anhydrofructose degradation

- D-mannopyranose 6-phosphate <=> β-D-fructofuranose 6-phosphate in the cytosol. mannose-1-phosphate guanylyltransferase/mannose-6-phosphate isomerase, encoded by BUA94_RS16085.
Subsystem: D-mannose degradation I

- D-mannopyranose 6-phosphate <=> β-D-fructofuranose 6-phosphate in the cytosol. mannose-1-phosphate guanylyltransferase/mannose-6-phosphate isomerase, encoded by BUA94_RS16085.
Subsystem: mannitol biosynthesis

- D-mannopyranose 6-phosphate <=> β-D-fructofuranose 6-phosphate in the cytosol. mannose-1-phosphate guanylyltransferase/mannose-6-phosphate isomerase, encoded by BUA94_RS16085.
Subsystem: PWY3O-1743

- α-D-mannose 1-phosphate <=> D-mannopyranose 6-phosphate in the cytosol. phosphomannomutase/phosphoglucomutase, encoded by BUA94_RS01990.
- D-mannopyranose 6-phosphate <=> β-D-fructofuranose 6-phosphate in the cytosol. mannose-1-phosphate guanylyltransferase/mannose-6-phosphate isomerase, encoded by BUA94_RS16085.
Subsystem: beta-(1,4)-mannan degradation

- D-mannopyranose 6-phosphate <=> β-D-fructofuranose 6-phosphate in the cytosol. mannose-1-phosphate guanylyltransferase/mannose-6-phosphate isomerase, encoded by BUA94_RS16085.
Subsystem: mannitol degradation II

- a reduced thioredoxin + 2-oxo-3-sulfanylpropanoate => pyruvate + hydrogen sulfide + an oxidized thioredoxin in the cytosol. 3-mercaptopyruvate sulfurtransferase, encoded by BUA94_RS21595.
Subsystem: L-cysteine degradation III

- a 5,10-methylenetetrahydrofolate + NADP+ <=> a 5,10-methenyltetrahydrofolate + NADPH in the cytosol. bifunctional methylenetetrahydrofolate dehydrogenase/methenyltetrahydrofolate cyclohydrolase FolD, encoded by BUA94_RS06735.
- a 5,10-methenyltetrahydrofolate + H2O <=> an N10-formyltetrahydrofolate + H+ in the cytosol. bifunctional methylenetetrahydrofolate dehydrogenase/methenyltetrahydrofolate cyclohydrolase FolD, encoded by BUA94_RS06735.
Subsystem: formate assimilation into 5,10-methylenetetrahydrofolate

- a 5,10-methylenetetrahydrofolate + NADP+ <=> a 5,10-methenyltetrahydrofolate + NADPH in the cytosol. bifunctional methylenetetrahydrofolate dehydrogenase/methenyltetrahydrofolate cyclohydrolase FolD, encoded by BUA94_RS06735.
- a 5,10-methenyltetrahydrofolate + H2O <=> an N10-formyltetrahydrofolate + H+ in the cytosol. bifunctional methylenetetrahydrofolate dehydrogenase/methenyltetrahydrofolate cyclohydrolase FolD, encoded by BUA94_RS06735.
Subsystem: reductive acetyl coenzyme A pathway I (homoacetogenic bacteria)

- (R)-methylmalonyl-CoA <=> succinyl-CoA in the cytosol. methylmalonyl-CoA mutase, encoded by BUA94_RS05185.
Subsystem: conversion of succinate to propanoate

- 1D-myo-inositol 3-monophosphate + H2O => myo-inositol + phosphate in the cytosol. inositol monophosphatase, encoded by BUA94_RS22925.
Subsystem: myo-inositol biosynthesis

- myo-inositol + NAD+ <=> scyllo-inosose + NADH + H+ in the cytosol. inositol 2-dehydrogenase, encoded by BUA94_RS12160.
- α-D-glucopyranose 1-phosphate <=> D-glucopyranose 6-phosphate in the cytosol. phosphomannomutase/phosphoglucomutase, encoded by BUA94_RS01990.
Subsystem: streptomycin biosynthesis

- myo-inositol + NAD+ <=> scyllo-inosose + NADH + H+ in the cytosol. inositol 2-dehydrogenase, encoded by BUA94_RS12160.
Subsystem: myo-, chiro- and scyllo-inositol degradation

- myo-inositol + NAD+ <=> scyllo-inosose + NADH + H+ in the cytosol. inositol 2-dehydrogenase, encoded by BUA94_RS12160.
Subsystem: myo-inositol degradation II

- N-Acetyl-D-glucosamine + ATP => N-acetyl-D-glucosamine 6-phosphate + H+ + ADP in the cytosol. N-acetylglucosamine kinase, encoded by BUA94_RS14695.
Subsystem: N-acetylglucosamine degradation II

- N-Acetyl-D-glucosamine + ATP => N-acetyl-D-glucosamine 6-phosphate + H+ + ADP in the cytosol. N-acetylglucosamine kinase, encoded by BUA94_RS14695.
- H2O + N-acetyl-D-glucosamine 6-phosphate => D-glucosamine 6-phosphate + acetate in the cytosol. N-acetylglucosamine-6-phosphate deacetylase, encoded by BUA94_RS11970.
Subsystem: chitin derivatives degradation

- UDP-N-acetyl-α-D-muramoyl-L-alanyl-γ-D-glutamyl-meso-2,6-diaminopimeloyl-D-alanyl-D-alanine + di-trans,octa-cis-undecaprenyl phosphate => Und-PP-Mur2Ac-L-Ala-γ-D-Glu-DAP-D-Ala-D-Ala + UMP in the cytosol. UDP-N-acetylmuramoyl-L-alanyl-D-glutamyl-meso-2,6-diaminopimelyl-D-alanyl-D-alanine:undecaprenyl-phosphate transferase, encoded by BUA94_RS10445.
- Und-PP-Mur2Ac-L-Ala-γ-D-Glu-DAP-D-Ala-D-Ala + UDP-N-acetyl-α-D-glucosamine <=> H+ + β-D-GlcNAc-(1→4)-Mur2Ac(oyl-L-Ala-γ-D-Glu-DAP-D-Ala-D-Ala)-PP-Und + UDP in the cytosol. UDP-N-acetyl-D-glucosamine:N-acetylmuramoyl-L-alanyl-D-glutamyl-meso-2,6-diaminopimelyl-D-alanyl-D-alanine-diphosphoundecaprenol 4-β-N-acetylglucosaminlytransferase, encoded by BUA94_RS10430.
Subsystem: peptidoglycan biosynthesis I (meso-diaminopimelate containing)

- NAD+ + ATP => ADP + H+ + NADP+ in the cytosol. NAD kinase, encoded by BUA94_RS08850.
Subsystem: NAD phosphorylation and dephosphorylation

- NAD+ + ATP => ADP + H+ + NADP+ in the cytosol. NAD kinase, encoded by BUA94_RS08850.
Subsystem: NAD phosphorylation and transhydrogenation

- NAD+ + ATP => ADP + H+ + NADP+ in the cytosol. NAD kinase, encoded by BUA94_RS08850.
Subsystem: PWY-8148

- NADH [cytosol] + a ubiquinone [cytosol] + 5 H+ [cytosol] <=> 4 H+ [extracellular] + NAD+ [cytosol] + a ubiquinol [cytosol]. NADH dehydrogenase (ubiquinone), encoded by (BUA94_RS21690) or (BUA94_RS21655) or (BUA94_RS21685) or (BUA94_RS21665) or (BUA94_RS21645) or (BUA94_RS21650) or (BUA94_RS21635) or (BUA94_RS12105) or (BUA94_RS21640) or (BUA94_RS21695) or (BUA94_RS21700) or (BUA94_RS21680) or (BUA94_RS21660) or (BUA94_RS05375) or (BUA94_RS21705) or (BUA94_RS21670).
- dioxygen [cytosol] + 5 H+ [cytosol] + 2 a ubiquinol [cytosol] => 2 H2O [cytosol] + 2 a ubiquinone [cytosol] + 5 H+ [extracellular]. cytochrome ubiquinol oxidase subunit I, encoded by BUA94_RS07800.
Subsystem: NADH to cytochrome bo oxidase electron transfer I

- NADH [cytosol] + a ubiquinone [cytosol] + 5 H+ [cytosol] <=> 4 H+ [extracellular] + NAD+ [cytosol] + a ubiquinol [cytosol]. NADH dehydrogenase (ubiquinone), encoded by (BUA94_RS21690) or (BUA94_RS21655) or (BUA94_RS21685) or (BUA94_RS21665) or (BUA94_RS21645) or (BUA94_RS21650) or (BUA94_RS21635) or (BUA94_RS12105) or (BUA94_RS21640) or (BUA94_RS21695) or (BUA94_RS21700) or (BUA94_RS21680) or (BUA94_RS21660) or (BUA94_RS05375) or (BUA94_RS21705) or (BUA94_RS21670).
- 2 a ubiquinol [cytosol] + dioxygen [cytosol] + 4 H+ [cytosol] => 2 a ubiquinone [cytosol] + 4 H+ [extracellular] + 2 H2O [cytosol]. cytochrome ubiquinol oxidase subunit I, encoded by (BUA94_RS07805) or (BUA94_RS07800).
Subsystem: NADH to cytochrome bd oxidase electron transfer I

- NAD+ + H2O => AMP + β-nicotinamide D-ribonucleotide + 2 H+ in the cytosol. NAD(+) diphosphatase, encoded by BUA94_RS00750.
- β-nicotinamide D-ribonucleotide + H2O => 1-(β-D ribofuranosyl)nicotinamide + phosphate in the cytosol. bifunctional metallophosphatase/5'-nucleotidase, encoded by BUA94_RS04900.
Subsystem: NAD salvage pathway III (to nicotinamide riboside)

- H2O + N-acetyl-D-glucosamine 6-phosphate => D-glucosamine 6-phosphate + acetate in the cytosol. N-acetylglucosamine-6-phosphate deacetylase, encoded by BUA94_RS11970.
Subsystem: N-acetylglucosamine degradation I

- nitrate + 2 a reduced [NapC protein] + 2 H+ => H2O + 2 an oxidized [NapC protein] + nitrite in the extracellular. nitrate reductase catalytic subunit NapA, encoded by (BUA94_RS13830) or (BUA94_RS13815).
Subsystem: nitrate reduction IV (dissimilatory)

- nitrite + a reduced c-type cytochrome + 2 H+ => nitric oxide + H2O + an oxidized c-type cytochrome in the cytosol. copper-containing nitrite reductase, encoded by (BUA94_RS22820) or (BUA94_RS22815) or (BUA94_RS20105).
Subsystem: ammonia oxidation II (anaerobic)

- nitrite + a reduced c-type cytochrome + 2 H+ => nitric oxide + H2O + an oxidized c-type cytochrome in the cytosol. copper-containing nitrite reductase, encoded by (BUA94_RS22820) or (BUA94_RS22815) or (BUA94_RS20105).
- 2 a reduced c-type cytochrome + nitrous oxide + 2 H+ => 2 an oxidized c-type cytochrome + H2O + N2 in the extracellular. TAT-dependent nitrous-oxide reductase, encoded by BUA94_RS20045.
Subsystem: nitrate reduction VII (denitrification)

- nitrite + a reduced c-type cytochrome + 2 H+ => nitric oxide + H2O + an oxidized c-type cytochrome in the cytosol. copper-containing nitrite reductase, encoded by (BUA94_RS22820) or (BUA94_RS22815) or (BUA94_RS20105).
- 2 a reduced c-type cytochrome + nitrous oxide + 2 H+ => 2 an oxidized c-type cytochrome + H2O + N2 in the extracellular. TAT-dependent nitrous-oxide reductase, encoded by BUA94_RS20045.
Subsystem: nitrifier denitrification

- nitrite + a reduced c-type cytochrome + 2 H+ => nitric oxide + H2O + an oxidized c-type cytochrome in the cytosol. copper-containing nitrite reductase, encoded by (BUA94_RS22820) or (BUA94_RS22815) or (BUA94_RS20105).
Subsystem: nitrite-dependent anaerobic methane oxidation

- ATP + 4-amino-2-methyl-5-pyrimidinemethanol => H+ + ADP + 4-amino-2-methyl-5-(phosphooxymethyl)pyrimidine in the cytosol. bifunctional hydroxymethylpyrimidine kinase/phosphomethylpyrimidine kinase, encoded by BUA94_RS09820.
- 4-amino-2-methyl-5-(phosphooxymethyl)pyrimidine + ATP => 4-amino-2-methyl-5-(diphosphooxymethyl)pyrimidine + ADP in the cytosol. bifunctional hydroxymethylpyrimidine kinase/phosphomethylpyrimidine kinase, encoded by BUA94_RS09820.
Subsystem: hydroxymethylpyrimidine salvage

- L-ornithine + carbamoyl phosphate <=> H+ + L-citrulline + phosphate in the cytosol. ornithine carbamoyltransferase, encoded by BUA94_RS03915.
- carbamate + 2 H+ => CO2 + ammonium in the cytosol. cyanase, no gene assigned.
Subsystem: L-citrulline degradation

- L-ornithine + carbamoyl phosphate <=> H+ + L-citrulline + phosphate in the cytosol. ornithine carbamoyltransferase, encoded by BUA94_RS03915.
Subsystem: L-ornithine degradation II (Stickland reaction)

- H+ + L-ornithine => CO2 + putrescine in the cytosol. arginine/lysine/ornithine decarboxylase, encoded by BUA94_RS15605.
Subsystem: superpathway of ornithine degradation

- L-ornithine => L-proline + ammonium in the cytosol. ornithine cyclodeaminase, encoded by BUA94_RS16850.
Subsystem: L-ornithine degradation I (L-proline biosynthesis)

- L-ornithine => L-proline + ammonium in the cytosol. ornithine cyclodeaminase, encoded by BUA94_RS16850.
Subsystem: L-proline biosynthesis II (from arginine)

- chorismate + L-glutamine => 4-amino-4-deoxychorismate + L-glutamate in the cytosol. aminodeoxychorismate synthase component I, encoded by BUA94_RS01700.
Subsystem: 4-aminobenzoate biosynthesis

- chorismate + L-glutamine => 4-amino-4-deoxychorismate + L-glutamate in the cytosol. aminodeoxychorismate synthase component I, encoded by BUA94_RS01700.
Subsystem: chloramphenicol biosynthesis

- (R)-pantothenate + ATP => H+ + (R)-4'-phosphopantothenate + ADP in the cytosol. type I pantothenate kinase, encoded by BUA94_RS16805.
Subsystem: phosphopantothenate biosynthesis II

- (R)-pantothenate + ATP => H+ + (R)-4'-phosphopantothenate + ADP in the cytosol. type I pantothenate kinase, encoded by BUA94_RS16805.
Subsystem: superpathway of coenzyme A biosynthesis III (mammals)

- α-D-glucose 6-phosphate <=> β-D-fructofuranose 6-phosphate in the cytosol. glucose-6-phosphate isomerase, encoded by BUA94_RS09945.
Subsystem: D-sorbitol biosynthesis I

- α-D-glucose 6-phosphate <=> β-D-fructofuranose 6-phosphate in the cytosol. glucose-6-phosphate isomerase, encoded by BUA94_RS09945.
- α-D-glucopyranose 1-phosphate <=> D-glucopyranose 6-phosphate in the cytosol. phosphomannomutase/phosphoglucomutase, encoded by BUA94_RS01990.
Subsystem: sucrose degradation IV (sucrose phosphorylase)

- α-D-glucose 6-phosphate <=> β-D-fructofuranose 6-phosphate in the cytosol. glucose-6-phosphate isomerase, encoded by BUA94_RS09945.
Subsystem: sucrose biosynthesis III

- α-D-glucose 6-phosphate <=> β-D-fructofuranose 6-phosphate in the cytosol. glucose-6-phosphate isomerase, encoded by BUA94_RS09945.
- α-D-glucopyranose 1-phosphate <=> D-glucopyranose 6-phosphate in the cytosol. phosphomannomutase/phosphoglucomutase, encoded by BUA94_RS01990.
Subsystem: chitin biosynthesis

- α-D-glucose 6-phosphate <=> β-D-fructofuranose 6-phosphate in the cytosol. glucose-6-phosphate isomerase, encoded by BUA94_RS09945.
- α-D-glucopyranose 1-phosphate <=> D-glucopyranose 6-phosphate in the cytosol. phosphomannomutase/phosphoglucomutase, encoded by BUA94_RS01990.
Subsystem: starch biosynthesis

- 3-phospho-D-glycerate + NAD+ <=> H+ + 3-phosphooxypyruvate + NADH in the cytosol. phosphoglycerate dehydrogenase, encoded by (BUA94_RS20755) or (BUA94_RS12865) or (BUA94_RS10065) or (BUA94_RS19625).
- O-phospho-L-serine + 2-oxoglutarate <=> L-glutamate + 3-phosphooxypyruvate in the cytosol. phosphoserine transaminase, encoded by BUA94_RS12875.
Subsystem: L-cysteine biosynthesis IX (Trichomonas vaginalis)

- a CDP-diacylglycerol + sn-glycerol 3-phosphate => CMP + a phosphatidylglycerophosphate + H+ in the cytosol. CDP-diacylglycerol--glycerol-3-phosphate 3-phosphatidyltransferase, encoded by BUA94_RS11295.
- a phosphatidylglycerophosphate + H2O => a phosphatidylglycerol + phosphate in the cytosol. phosphatidylglycerophosphatase, encoded by BUA94_RS07975.
Subsystem: phosphatidylglycerol biosynthesis II (non-plastidic)

- a CDP-diacylglycerol + sn-glycerol 3-phosphate => CMP + a phosphatidylglycerophosphate + H+ in the cytosol. CDP-diacylglycerol--glycerol-3-phosphate 3-phosphatidyltransferase, encoded by BUA94_RS11295.
- a phosphatidylglycerophosphate + H2O => a phosphatidylglycerol + phosphate in the cytosol. phosphatidylglycerophosphatase, encoded by BUA94_RS07975.
Subsystem: phosphatidylglycerol biosynthesis I (plastidic)

- phosphate + acetyl-CoA <=> acetyl phosphate + CoA in the cytosol. bifunctional enoyl-CoA hydratase/phosphate acetyltransferase, encoded by BUA94_RS02020.
Subsystem: sulfoacetaldehyde degradation I

- phosphate + acetyl-CoA <=> acetyl phosphate + CoA in the cytosol. bifunctional enoyl-CoA hydratase/phosphate acetyltransferase, encoded by BUA94_RS02020.
Subsystem: sulfolactate degradation II

- a CDP-diacylglycerol + L-serine => CMP + a phosphatidylserine + H+ in the cytosol. phosphatidylcholine/phosphatidylserine synthase, encoded by BUA94_RS16175.
- a phosphatidylserine + H+ => a phosphatidylethanolamine + CO2 in the cytosol. phosphatidylserine decarboxylase, encoded by BUA94_RS16180.
Subsystem: phosphatidylethanolamine biosynthesis I

- a CDP-diacylglycerol + L-serine => CMP + a phosphatidylserine + H+ in the cytosol. phosphatidylcholine/phosphatidylserine synthase, encoded by BUA94_RS16175.
Subsystem: superpathway of phospholipid biosynthesis II (plants)

- α-D-glucopyranose 1-phosphate <=> D-glucopyranose 6-phosphate in the cytosol. phosphomannomutase/phosphoglucomutase, encoded by BUA94_RS01990.
Subsystem: CDP-6-deoxy-D-gulose biosynthesis

- α-D-glucopyranose 1-phosphate <=> D-glucopyranose 6-phosphate in the cytosol. phosphomannomutase/phosphoglucomutase, encoded by BUA94_RS01990.
Subsystem: glucosylglycerol biosynthesis

- α-D-glucopyranose 1-phosphate <=> D-glucopyranose 6-phosphate in the cytosol. phosphomannomutase/phosphoglucomutase, encoded by BUA94_RS01990.
Subsystem: starch degradation III

- α-D-glucopyranose 1-phosphate <=> D-glucopyranose 6-phosphate in the cytosol. phosphomannomutase/phosphoglucomutase, encoded by BUA94_RS01990.
Subsystem: starch degradation V

- α-D-glucopyranose 1-phosphate <=> D-glucopyranose 6-phosphate in the cytosol. phosphomannomutase/phosphoglucomutase, encoded by BUA94_RS01990.
Subsystem: glycogen biosynthesis I (from ADP-D-Glucose)

- H2O + phosphonoacetaldehyde <=> H+ + phosphate + acetaldehyde in the cytosol. phosphonoacetaldehyde hydrolase, encoded by BUA94_RS01255.
Subsystem: 2-aminoethylphosphonate degradation I

- ATP + long chain polyphosphate <=> ADP + long chain polyphosphate in the cytosol. RNA degradosome polyphosphate kinase, encoded by (BUA94_RS15810) or (BUA94_RS18750).
Subsystem: polyphosphate metabolism

- H+ + prephenate <=> 3-phenyl-2-oxopropanoate + H2O + CO2 in the cytosol. prephenate dehydratase, encoded by BUA94_RS00690.
Subsystem: L-phenylalanine biosynthesis III (cytosolic, plants)

- 2 glutathione + an oxidized glutaredoxin => glutathione disulfide + a reduced glutaredoxin in the cytosol. glutaredoxin reductase (glutathione), no gene assigned.
- L-serine + acetyl-CoA => O-acetyl-L-serine + CoA in the cytosol. serine O-acetyltransferase, encoded by BUA94_RS08965.
Subsystem: L-cysteine biosynthesis VII (from S-sulfo-L-cysteine)

- 2 glutathione + an oxidized glutaredoxin => glutathione disulfide + a reduced glutaredoxin in the cytosol. glutaredoxin reductase (glutathione), no gene assigned.
Subsystem: glutathione-glutaredoxin redox reactions

- propanoate + ATP <=> propanoyl phosphate + ADP in the cytosol. acetate/propionate family kinase, encoded by BUA94_RS02015.
Subsystem: (S)-propane-1,2-diol degradation

- D-ribose 5-phosphate + ATP <=> H+ + 5-phospho-α-D-ribose 1-diphosphate + AMP in the cytosol. ribose-phosphate pyrophosphokinase, encoded by BUA94_RS11390.
Subsystem: PRPP biosynthesis

- 4-amino-2-methyl-5-(phosphooxymethyl)pyrimidine + ATP => 4-amino-2-methyl-5-(diphosphooxymethyl)pyrimidine + ADP in the cytosol. bifunctional hydroxymethylpyrimidine kinase/phosphomethylpyrimidine kinase, encoded by BUA94_RS09820.
Subsystem: 4-amino-2-methyl-5-diphosphomethylpyrimidine biosynthesis

- (S)-1-pyrroline-5-carboxylate + NAD(P)H + 2 H+ => L-proline + NAD(P)+ in the cytosol. pyrroline-5-carboxylate reductase, encoded by BUA94_RS11350.
- H+ + H2O + (S)-1-pyrroline-5-carboxylate <=> L-glutamate-5-semialdehyde in the cytosol. L-glutamate 5-semialdehyde dehydratase (spontaneous), no gene assigned.
Subsystem: L-proline biosynthesis III

- pyruvate + hydrogencarbonate + ATP => H+ + oxaloacetate + ADP + phosphate in the cytosol. pyruvate carboxylase, encoded by BUA94_RS17710.
Subsystem: Methanobacterium thermoautotrophicum biosynthetic metabolism

- pyruvate + phosphate + ATP <=> H+ + phosphoenolpyruvate + AMP + diphosphate in the cytosol. pyruvate, phosphate dikinase, encoded by BUA94_RS09050.
- hydrogencarbonate + H+ <=> CO2 + H2O in the cytosol. carbonate dehydratase, encoded by (BUA94_RS01665) or (BUA94_RS18540) or (BUA94_RS09940).
Subsystem: C4 photosynthetic carbon assimilation cycle, NADP-ME type